A KEGG organism pathway
Organism: Aeromonas hydrophila AL06-06 (Prokaryotes > Bacteria > other Gammaproteobacteria > Aeromonas)
The steps and any description are KEGG's general ones. This genome's genes are matched to them by orthology.
Only part of this genome's gene assignments is listed here.

Genes
- RY45_10950: 6-phosphofructokinase [K00850; EC 2.7.1.11]
- RY45_08535: polyphosphate kinase [K00937; EC 2.7.4.1]
- RY45_17015: polynucleotide phosphorylase/polyadenylase [K00962; EC 2.7.7.8]
- pcnB (RY45_18170): poly(A) polymerase I [K00970; EC 2.7.7.19]
- eno (RY45_04605): enolase [K01689; EC 4.2.1.11]
- rho (RY45_00770): transcription termination factor Rho [K03628]
- RY45_10685: ATP-dependent DNA helicase RecQ [K03654; EC 5.6.2.4]
- RY45_21525: ATP-dependent DNA helicase RecQ [K03654; EC 5.6.2.4]
- RY45_00760: RNA helicase [K03732; EC 5.6.2.7]
- dnaK (RY45_15375): molecular chaperone DnaK [K04043]
- groEL (RY45_04805): molecular chaperone GroEL [K04077; EC 5.6.1.7]
- RY45_13720: RNA helicase [K05592; EC 5.6.2.7]
- RY45_11665: ribonuclease [K08300; EC 3.1.26.12]
- RY45_03605: DEAD/DEAH box helicase [K11927; EC 5.6.2.7]
- RY45_04185: DEAD/DEAH box helicase [K11927; EC 5.6.2.7]
- RY45_10845: ATP-dependent RNA helicase RhlE [K11927; EC 5.6.2.7]
- RY45_11100: RNA helicase [K11927; EC 5.6.2.7]
- RY45_14280: RNA helicase [K11927; EC 5.6.2.7]
- RY45_03970: exoribonuclease R [K12573; EC 3.1.13.1]
- RY45_09145: polyphosphate kinase [K22468; EC 2.7.4.34]

Name of this pathway: RNA degradation - Aeromonas hydrophila AL06-06
KEGG pathway ahh03018
Class: Genetic Information Processing > Folding, sorting and degradation

The correct processing, quality control and turnover of cellular RNA molecules are critical to many aspects in the expression of genetic information. In eukaryotes, two major pathways of mRNA decay exist and both pathways are initiated by poly(A) shortening of the mRNA. In the 5' to 3' pathway, this is followed by decapping which then permits the 5' to 3' exonucleolytic degradation of transcripts. In the 3' to 5' pathway, the exosome, a large multisubunit complex, plays a key role. The exosome exists in archaeal cells, too. In bacteria, endoribonuclease E, a key enzyme involved in RNA decay and processing, organizes a protein complex called degradosome. RNase E or R interacts with the phosphate-dependent exoribonuclease polynucleotide phosphorylase, DEAD-box helicases, and additional factors in the RNA-degrading complex.
